# De Novo Triacylglycerol Biosynthesis TG(21:0/i-24:0/8:0) (PW143681)

Organism: Mus musculus
Category: Metabolic
Propagated by homology from PW036895

## Summary
A triglyceride (TG, triacylglycerol, TAG, or triacylglyceride) is an ester derived from glycerol and three fatty acids. Triglycerides are the main constituents of body fat in humans and other animals, as well as vegetable fat. They are also present in the blood to enable the bidirectional transference of adipose fat and blood glucose from the liver, and are a major component of human skin oils. (Wikipedia) De novo biosynthesis of triglycerides is also known as the phosphatidic acid pathway, and it is mainly associated with the liver and adipose tissue. All membrane-localized enzymes are coloured dark green in the image. First, dihydroxyacetone phosphate (or glycerone phosphate) from glycolysis is used by the cytosolic enzyme glycerol-3-phosphate dehydrogenase [NAD(+)] to synthesize sn-glycerol 3-phosphate. Second, the mitochondrial outer membrane enzyme glycerol-3-phosphate acyltransferase esterifies an acyl-group to the sn-1 position of sn-glycerol 3-phosphate to form 1-acyl-sn-glycerol 3-phosphate (lysophosphatidic acid or LPA). The next three steps are localized to the endoplasmic reticulum membrane. The enzyme 1-acyl-sn-glycerol-3-phosphate acyltransferase converts LPA into phosphatidic acid (1,2-diacyl-sn-glycerol 3-phosphate) by esterifying an acyl-group to the sn-2 position of the glycerol backbone. Next, magnesium-dependent phosphatidate phosphatase catalyzes the conversion of phosphatidic acid into diacylglycerol. Last, the enzyme diacylglycerol O-acyltransferase synthesizes triacylglycerol from diacylglycerol and a fatty acyl-CoA.

## Reactions among these elements
1. Dihydroxyacetone phosphate + NADH => Glycerol 3-phosphate + NAD; enzyme: Glycerol-3-phosphate dehydrogenase [NAD(+)], cytoplasmic (Gpd1)
2. Heneicosanoyl-CoA + Glycerol 3-phosphate => Coenzyme A + LysoPA(21:0/0:0); enzyme: Glycerol-3-phosphate acyltransferase (Gpam)
3. LysoPA(21:0/0:0) + Isotetracosanoyl-CoA => Coenzyme A + PA(21:0/i-24:0); enzyme: 1-Acyl-sn-glycerol-3-phosphate acyltransferase (Agpat2)
4. PA(21:0/i-24:0) + Water => DG(21:0/i-24:0/0:0) + Phosphate; enzyme: Phosphatidate phosphatase (Lpin1)
5. DG(21:0/i-24:0/0:0) + Octanoyl-CoA => TG(21:0/i-24:0/8:0) + Coenzyme A; enzyme: Diacylglycerol O-acyltransferase

## Proteins
Glycerol-3-phosphate dehydrogenase [NAD(+)], cytoplasmic (Gpd1, P13707); Glycerol-3-phosphate dehydrogenase [NAD(+)], cytoplasmic (Gpd1, Q5DTS5); Glycerol-3-phosphate acyltransferase; 1-acyl-sn-glycerol-3-phosphate acyltransferase

## Genes in the diagram
Gpam, Agpat1, Lpin1, Dgat1

## Metabolites
Coenzyme A; DG(21:0/i-24:0/0:0); Dihydroxyacetone phosphate; Glycerol 3-phosphate; Heneicosanoyl-CoA; Hydrogen Ion; Isotetracosanoyl-CoA; LysoPA(21:0/0:0); NAD; NADH; Octanoyl-CoA; PA(21:0/i-24:0); Phosphate; TG(21:0/i-24:0/8:0); Water